Pathway: Metabolic pathways - Viridibacillus arvi (part 4 of 7)
KEGG pathway vij01100
Organism: Viridibacillus arvi (Prokaryotes > Bacteria > Bacilli > Viridibacillus)
Derived from the reference map by orthology, which does not show that the pathway is active here.

[C5 isoprenoid biosynthesis, non-mevalonate pathway (module M00096, partly present)]
(7) 1-Hydroxy-2-methyl-2-butenyl 4-diphosphate <=> Isopentenyl diphosphate. 1-Hydroxy-2-methyl-2-butenyl 4-diphosphate + 2 Reduced ferredoxin + 2 H+ <=> Isopentenyl diphosphate + 2 Oxidized ferredoxin + H2O (R05884, EC 1.17.7.4). Catalysed by 4-hydroxy-3-methylbut-2-en-1-yl diphosphate reductase: JNUCC6_08190.
(8) Isopentenyl diphosphate <=> Dimethylallyl diphosphate. Reaction R01123. No gene is listed for this step.

[Pimeloyl-ACP biosynthesis, BioC-BioH pathway, malonyl-ACP => pimeloyl-ACP (module M00572, partly present)]
(1) Malonyl-[acyl-carrier protein] <=> Malonyl-[acp] methyl ester. Reaction R09543. No gene is listed for this step.
(2) Malonyl-[acp] methyl ester <=> 3-Ketoglutaryl-[acp] methyl ester. Malonyl-[acp] methyl ester + Malonyl-[acyl-carrier protein] <=> 3-Ketoglutaryl-[acp] methyl ester + CO2 + Acyl-carrier protein (R10115, EC 2.3.1.179). Catalysed by 3-oxoacyl-[acyl-carrier-protein] synthase II: fabF.
(3) 3-Ketoglutaryl-[acp] methyl ester <=> 3-Hydroxyglutaryl-[acp] methyl ester. 3-Ketoglutaryl-[acp] methyl ester + NADPH + H+ <=> 3-Hydroxyglutaryl-[acp] methyl ester + NADP+ (R10116, EC 1.1.1.100). Catalysed by 3-oxoacyl-[acyl-carrier protein] reductase: JNUCC6_00070, JNUCC6_00815, fabG, JNUCC6_05730, JNUCC6_14835, JNUCC6_19195, JNUCC6_20280.
(4) 3-Hydroxyglutaryl-[acp] methyl ester <=> Enoylglutaryl-[acp] methyl ester. 3-Hydroxyglutaryl-[acp] methyl ester <=> Enoylglutaryl-[acp] methyl ester + H2O (R10117, EC 4.2.1.59). Catalysed by 3-hydroxyacyl-[acyl-carrier-protein] dehydratase: fabZ.
(5) Enoylglutaryl-[acp] methyl ester <=> Glutaryl-[acp] methyl ester. Enoylglutaryl-[acp] methyl ester + NADPH + H+ <=> Glutaryl-[acp] methyl ester + NADP+ (R10118, EC 1.3.1.10). Catalysed by enoyl-[acyl-carrier protein] reductase I: fabI.
(6) Glutaryl-[acp] methyl ester <=> 3-Ketopimeloyl-[acp] methyl ester. Glutaryl-[acp] methyl ester + Malonyl-[acyl-carrier protein] <=> 3-Ketopimeloyl-[acp] methyl ester + CO2 + Acyl-carrier protein (R10119, EC 2.3.1.179). Catalysed by 3-oxoacyl-[acyl-carrier-protein] synthase II: fabF.
(7) 3-Ketopimeloyl-[acp] methyl ester <=> 3-Hydroxypimeloyl-[acp] methyl ester. 3-Ketopimeloyl-[acp] methyl ester + NADPH + H+ <=> 3-Hydroxypimeloyl-[acp] methyl ester + NADP+ (R10120, EC 1.1.1.100). Catalysed by 3-oxoacyl-[acyl-carrier protein] reductase: JNUCC6_00070, JNUCC6_00815, fabG, JNUCC6_05730, JNUCC6_14835, JNUCC6_19195, JNUCC6_20280.
(8) 3-Hydroxypimeloyl-[acp] methyl ester <=> Enoylpimeloyl-[acp] methyl ester. 3-Hydroxypimeloyl-[acp] methyl ester <=> Enoylpimeloyl-[acp] methyl ester + H2O (R10121, EC 4.2.1.59). Catalysed by 3-hydroxyacyl-[acyl-carrier-protein] dehydratase: fabZ.
(9) Enoylpimeloyl-[acp] methyl ester <=> Pimeloyl-[acyl-carrier protein] methyl ester. Enoylpimeloyl-[acp] methyl ester + NADPH + H+ <=> Pimeloyl-[acyl-carrier protein] methyl ester + NADP+ (R10122, EC 1.3.1.10). Catalysed by enoyl-[acyl-carrier protein] reductase I: fabI.
(10) Pimeloyl-[acyl-carrier protein] methyl ester <=> Pimeloyl-[acyl-carrier protein]. Reaction R09725. No gene is listed for this step.

[Cobalamin biosynthesis, aerobic, uroporphyrinogen III => precorrin 2 => cobyrinate a,c-diamide (module M00925, partly present)]
(1) Uroporphyrinogen III <=> Precorrin 2. Reaction R03194 (cobA), as in step 1 of module M00924.
(2) Precorrin 2 <=> Precorrin 3A. S-Adenosyl-L-methionine + Precorrin 2 <=> S-Adenosyl-L-homocysteine + Precorrin 3A + H+ (R03948, EC 2.1.1.130). Catalysed by precorrin-2/cobalt-factor-2 C20-methyltransferase: cobI.
(3) Precorrin 3A <=> Precorrin 3B. Reaction R05217. No gene is listed for this step.
(4) Precorrin 3B <=> Precorrin 4. S-Adenosyl-L-methionine + Precorrin 3B <=> S-Adenosyl-L-homocysteine + Precorrin 4 (R05180, EC 2.1.1.131). Catalysed by precorrin-3B C17-methyltransferase / cobalt-factor III methyltransferase: JNUCC6_15715.
(5) Precorrin 4 <=> Precorrin 5. S-Adenosyl-L-methionine + Precorrin 4 <=> S-Adenosyl-L-homocysteine + Precorrin 5 (R05181, EC 2.1.1.133). Catalysed by precorrin-4/cobalt-precorrin-4 C11-methyltransferase: cobM.
(6) Precorrin 5 <=> Precorrin 6X. Reaction R05219. No gene is listed for this step.
(7) Precorrin 6X <=> Precorrin 6Y. Precorrin 6Y + NADP+ <=> Precorrin 6X + NADPH + H+ (R05150, EC 1.3.1.54). Catalysed by precorrin-6A/cobalt-precorrin-6A reductase: cobK.
(8) Precorrin 6Y <=> Precorrin 8X. 2 S-Adenosyl-L-methionine + Precorrin 6Y <=> 2 S-Adenosyl-L-homocysteine + Precorrin 8X + CO2 (R05149, EC 2.1.1.132). Catalysed by precorrin-6B C5,15-methyltransferase / cobalt-precorrin-6B C5,C15-methyltransferase: cbiE.
(9) Precorrin 8X <=> Hydrogenobyrinate (R05177, EC 5.4.99.61). Catalysed by precorrin-8X/cobalt-precorrin-8 methylmutase: JNUCC6_02615.
(10) Hydrogenobyrinate <=> Hydrogenobyrinate a,c diamide. Hydrogenobyrinate + 2 L-Glutamine + 2 ATP + 2 H2O <=> Hydrogenobyrinate a,c diamide + 2 Orthophosphate + 2 L-Glutamate + 2 ADP (R05224, EC 6.3.5.9). Catalysed by cobyrinic acid a,c-diamide synthase: JNUCC6_02645.
(11) Hydrogenobyrinate a,c diamide <=> Cob(II)yrinate a,c diamide. Reaction R05227. No gene is listed for this step.

[Leucine degradation, leucine => acetoacetate + acetyl-CoA (module M00036, partly present)]
(1) L-Leucine <=> 4-Methyl-2-oxopentanoate. L-Leucine + 2-Oxoglutarate <=> 4-Methyl-2-oxopentanoate + L-Glutamate (R01090, EC 2.6.1.42). Catalysed by branched-chain amino acid aminotransferase: ilvE.
(2) 4-Methyl-2-oxopentanoate + Enzyme N6-(lipoyl)lysine => [Dihydrolipoyllysine-residue (2-methylpropanoyl)transferase] S-(3-methylbutanoyl)dihydrolipoyllysine. 4-Methyl-2-oxopentanoate + Thiamin diphosphate <=> 3-Methyl-1-hydroxybutyl-ThPP + CO2 (R07601, EC 1.2.4.4). Catalysed by 2-oxoisovalerate dehydrogenase E1 component subunit alpha: JNUCC6_07315; 2-oxoisovalerate dehydrogenase E1 component subunit beta: JNUCC6_07310. Then: 3-Methyl-1-hydroxybutyl-ThPP + Enzyme N6-(lipoyl)lysine <=> [Dihydrolipoyllysine-residue (2-methylpropanoyl)transferase] S-(3-methylbutanoyl)dihydrolipoyllysine + Thiamin diphosphate (R07602, EC 1.2.4.4). Catalysed by 2-oxoisovalerate dehydrogenase E1 component subunit alpha: JNUCC6_07315; 2-oxoisovalerate dehydrogenase E1 component subunit beta: JNUCC6_07310.
(3) [Dihydrolipoyllysine-residue (2-methylpropanoyl)transferase] S-(3-methylbutanoyl)dihydrolipoyllysine <=> 3-Methylbutanoyl-CoA + Enzyme N6-(dihydrolipoyl)lysine. 3-Methylbutanoyl-CoA + Enzyme N6-(dihydrolipoyl)lysine <=> CoA + [Dihydrolipoyllysine-residue (2-methylpropanoyl)transferase] S-(3-methylbutanoyl)dihydrolipoyllysine (R04097, EC 2.3.1.168). Catalysed by 2-oxoisovalerate dehydrogenase E2 component (dihydrolipoyl transacylase): JNUCC6_07305.
(4) Enzyme N6-(dihydrolipoyl)lysine <=> Enzyme N6-(lipoyl)lysine. Reaction R07618 (lpdA), as in step 6 of module M00009.
(5) From the product of step 3: 3-Methylbutanoyl-CoA <=> 3-Methylcrotonyl-CoA. 3-Methylbutanoyl-CoA + FAD <=> 3-Methylcrotonyl-CoA + FADH2 (R04095, EC 1.3.8.7). Catalysed by acyl-CoA dehydrogenase: JNUCC6_01415, JNUCC6_09230, JNUCC6_10010.
(6) 3-Methylcrotonyl-CoA <=> 3-Methylglutaconyl-CoA. Reaction R04138. No gene is listed for this step.
(7) 3-Methylglutaconyl-CoA <=> (S)-3-Hydroxy-3-methylglutaryl-CoA. Reaction R02085. No gene is listed for this step.
(8) (S)-3-Hydroxy-3-methylglutaryl-CoA <=> Acetoacetate. (S)-3-Hydroxy-3-methylglutaryl-CoA <=> Acetyl-CoA + Acetoacetate (R01360, EC 4.1.3.4). Catalysed by hydroxymethylglutaryl-CoA lyase: JNUCC6_20750.

[Methylcitrate cycle (module M00982, partly present)]
(1) Oxaloacetate + Propanoyl-CoA <=> 2-Methylcitrate. 2-Methylcitrate + CoA <=> Propanoyl-CoA + Oxaloacetate + H2O (R00931, EC 2.3.3.5). Catalysed by 2-methylcitrate synthase: citZ.
(2) 2-Methylcitrate <=> 2-Methyl-trans-aconitate. Reaction R11263. No gene is listed for this step.
(3) 2-Methyl-trans-aconitate <=> (Z)-But-2-ene-1,2,3-tricarboxylate. Reaction R11264. No gene is listed for this step.
(4) (Z)-But-2-ene-1,2,3-tricarboxylate <=> (2S,3R)-3-Hydroxybutane-1,2,3-tricarboxylate. (2S,3R)-3-Hydroxybutane-1,2,3-tricarboxylate <=> (Z)-But-2-ene-1,2,3-tricarboxylate + H2O (R04425, EC 4.2.1.99). Catalysed by aconitate hydratase A / 2-methylisocitrate dehydratase: acnA.
(5) (2S,3R)-3-Hydroxybutane-1,2,3-tricarboxylate <=> Succinate. (2S,3R)-3-Hydroxybutane-1,2,3-tricarboxylate <=> Pyruvate + Succinate (R00409, EC 4.1.3.30). Catalysed by isocitrate/methylisocitrate lyase: aceA.
(6) Succinate <=> Fumarate. Reaction R02164 (sdhA, sdhB, JNUCC6_09385), as in step 8 of module M00009.
(7) Fumarate <=> (S)-Malate. Reaction R01082 (JNUCC6_11825, fumC), as in step 9 of module M00009.
(8) (S)-Malate <=> Oxaloacetate. Reaction R00342 (mdh), as in step 10 of module M00009. Alternatively: Reaction R00361 (JNUCC6_14800), as in step 10 of module M00009.

[De novo pyrimidine biosynthesis, glutamine (+ PRPP) => UMP (module M00051, partly present)]
(1) L-Glutamine <=> Carbamoyl phosphate. 2 ATP + L-Glutamine + HCO3- + H2O <=> 2 ADP + Orthophosphate + L-Glutamate + Carbamoyl phosphate (R00575, EC 6.3.5.5). Catalysed by carbamoyl-phosphate synthase large subunit: carB (JNUCC6_19640); carbamoyl-phosphate synthase small subunit: carA (JNUCC6_19635).
(2) Carbamoyl phosphate <=> N-Carbamoyl-L-aspartate. Carbamoyl phosphate + L-Aspartate <=> Orthophosphate + N-Carbamoyl-L-aspartate (R01397, EC 2.1.3.2). Catalysed by aspartate carbamoyltransferase catalytic subunit: JNUCC6_19625.
(3) N-Carbamoyl-L-aspartate <=> (S)-Dihydroorotate. (S)-Dihydroorotate + H2O <=> N-Carbamoyl-L-aspartate (R01993, EC 3.5.2.3). Catalysed by dihydroorotase: JNUCC6_19630.
(4) (S)-Dihydroorotate <=> Orotate. (S)-Dihydroorotate + NAD+ <=> Orotate + H+ + NADH (R01869, EC 1.3.1.14). Catalysed by dihydroorotate dehydrogenase electron transfer subunit: JNUCC6_19645; dihydroorotate dehydrogenase (NAD+) catalytic subunit: JNUCC6_19650.
(5) Orotate + 5-Phospho-alpha-D-ribose 1-diphosphate <=> Orotidine 5'-phosphate. Orotidine 5'-phosphate + Diphosphate <=> Orotate + 5-Phospho-alpha-D-ribose 1-diphosphate (R01870, EC 2.4.2.10). Catalysed by orotate phosphoribosyltransferase: JNUCC6_19660.
(6) Orotidine 5'-phosphate <=> UMP. Orotidine 5'-phosphate <=> UMP + CO2 (R00965, EC 4.1.1.23). Catalysed by orotidine-5'-phosphate decarboxylase: pyrF (JNUCC6_19655).

[NAD biosynthesis, tryptophan => quinolinate => NAD (module M00912, partly present)]
(1) L-Tryptophan <=> L-Formylkynurenine. L-Tryptophan + Oxygen <=> L-Formylkynurenine (R00678, EC 1.13.11.11). Catalysed by tryptophan 2,3-dioxygenase: kynA (JNUCC6_01315).
(2) L-Formylkynurenine <=> L-Kynurenine. L-Formylkynurenine + H2O <=> Formate + L-Kynurenine (R01959, EC 3.5.1.9). Catalysed by arylformamidase: kynB (JNUCC6_01310).
(3) L-Kynurenine <=> 3-Hydroxy-L-kynurenine. Reaction R01960. No gene is listed for this step.
(4) 3-Hydroxy-L-kynurenine <=> 3-Hydroxyanthranilate. 3-Hydroxy-L-kynurenine + H2O <=> 3-Hydroxyanthranilate + L-Alanine (R02668, EC 3.7.1.3). Catalysed by kynureninase: kynU (JNUCC6_01320).
(5) 3-Hydroxyanthranilate <=> 2-Amino-3-carboxymuconate semialdehyde. Reaction R02665. No gene is listed for this step.
(6) 2-Amino-3-carboxymuconate semialdehyde <=> Quinolinate. Quinolinate + H2O <=> 2-Amino-3-carboxymuconate semialdehyde (R04293). Non-enzymatic.
(7) Quinolinate <=> Nicotinate D-ribonucleotide. Reaction R03348 (nadC), as in step 3 of module M00115.
(8) Nicotinate D-ribonucleotide <=> Deamino-NAD+. Reaction R03005 (JNUCC6_08485), as in step 4 of module M00115.
(9) Deamino-NAD+ <=> NAD+. Reaction R00189 (nadE), as in step 5 of module M00115.

[Semi-phosphorylative Entner-Doudoroff pathway, gluconate => glycerate-3P (module M00308, partly present)]
(1) D-Gluconic acid <=> 2-Dehydro-3-deoxy-D-gluconate. Reaction R01538. No gene is listed for this step.
(2) 2-Dehydro-3-deoxy-D-gluconate <=> 2-Dehydro-3-deoxy-6-phospho-D-gluconate. ATP + 2-Dehydro-3-deoxy-D-gluconate <=> ADP + 2-Dehydro-3-deoxy-6-phospho-D-gluconate (R01541, EC 2.7.1.45). Catalysed by 2-dehydro-3-deoxygluconokinase: JNUCC6_09310.
(3) 2-Dehydro-3-deoxy-6-phospho-D-gluconate <=> D-Glyceraldehyde 3-phosphate + Pyruvate (R05605, EC 4.1.2.14). Catalysed by 2-dehydro-3-deoxyphosphogluconate aldolase / (4S)-4-hydroxy-2-oxoglutarate aldolase: JNUCC6_09305, JNUCC6_16150.
(4) D-Glyceraldehyde 3-phosphate <=> 3-Phospho-D-glyceroyl phosphate. Reaction R01061 (gap, JNUCC6_09630), as in step 5 of module M00003. Alternatively: Reaction R01063 (JNUCC6_09630), as in step 5 of module M00003.
(5) 3-Phospho-D-glyceroyl phosphate <=> 3-Phospho-D-glycerate. Reaction R01512 (JNUCC6_10985), as in step 4 of module M00003.

[Galacturonate degradation, bacteria, galacturonate => pyruvate + glyceraldehyde-3P (module M00631, partly present)]
(1) D-Galacturonate <=> D-Tagaturonate. Reaction R01983. No gene is listed for this step.
(2) D-Tagaturonate <=> D-Altronate. D-Altronate + NAD+ <=> D-Tagaturonate + NADH + H+ (R02555, EC 1.1.1.58). Catalysed by tagaturonate reductase: JNUCC6_16140.
(3) D-Altronate <=> 2-Dehydro-3-deoxy-D-gluconate. D-Altronate <=> 2-Dehydro-3-deoxy-D-gluconate + H2O (R01540, EC 4.2.1.7). Catalysed by altronate hydrolase: JNUCC6_16135.
(4) 2-Dehydro-3-deoxy-D-gluconate <=> 2-Dehydro-3-deoxy-6-phospho-D-gluconate. Reaction R01541 (JNUCC6_09310), as in step 2 of module M00308.
(5) 2-Dehydro-3-deoxy-6-phospho-D-gluconate <=> Pyruvate + D-Glyceraldehyde 3-phosphate. Reaction R05605 (JNUCC6_09305, JNUCC6_16150), as in step 3 of module M00308.

[Adenine ribonucleotide degradation, AMP => Urate (module M00958, partly present)]
(1) AMP <=> IMP. Reaction R00181. No gene is listed for this step.
(2) IMP <=> Inosine. IMP + H2O <=> Inosine + Orthophosphate (R01126, EC 3.1.3.5). Catalysed by 5'-nucleotidase: JNUCC6_10670.
(3) From the substrate of step 1: AMP <=> Adenosine. AMP + H2O <=> Adenosine + Orthophosphate (R00183, EC 3.1.3.5). Catalysed by 5'-nucleotidase: JNUCC6_10670.
(4) Adenosine <=> Inosine. Adenosine + H2O <=> Inosine + Ammonia (R01560, EC 3.5.4.4). Catalysed by purine-nucleoside/S-methyl-5'-thioadenosine phosphorylase / adenosine deaminase: pgeF (JNUCC6_02070).
(5) Inosine <=> Hypoxanthine. Inosine + Orthophosphate <=> Hypoxanthine + alpha-D-Ribose 1-phosphate (R01863, EC 2.4.2.1). Catalysed by purine-nucleoside phosphorylase: JNUCC6_05030, JNUCC6_05055; purine-nucleoside phosphorylase: deoD (JNUCC6_00340), deoD (JNUCC6_01580), deoD (JNUCC6_02560), deoD (JNUCC6_04885); purine-nucleoside/S-methyl-5'-thioadenosine phosphorylase / adenosine deaminase: pgeF.
(6) Hypoxanthine <=> Xanthine. Reaction R01768 or R01769. No gene is listed for this step.
(7) Xanthine <=> Urate. Reaction R02103 or R02107. No gene is listed for this step.

[Phenylalanine biosynthesis, chorismate => phenylpyruvate => phenylalanine (module M00024, partly present)]
(1) Chorismate <=> Prephenate (R01715, EC 5.4.99.5). Catalysed by chorismate mutase: aroH (JNUCC6_21295); chorismate mutase: JNUCC6_08815; 3-deoxy-7-phosphoheptulonate synthase / chorismate mutase: JNUCC6_09890.
(2) Prephenate <=> Phenylpyruvate. Prephenate <=> Phenylpyruvate + H2O + CO2 (R01373, EC 4.2.1.51). Catalysed by prephenate dehydratase: pheA (JNUCC6_08810).
(3) Phenylpyruvate <=> L-Phenylalanine. L-Phenylalanine + 2-Oxoglutarate <=> Phenylpyruvate + L-Glutamate (R00694, EC 2.6.1.1, 2.6.1.9). Catalysed by aspartate aminotransferase: JNUCC6_21430; histidinol-phosphate aminotransferase: JNUCC6_21300.

[Tyrosine biosynthesis, chorismate => HPP => tyrosine (module M00025, partly present)]
(1) Chorismate <=> Prephenate. Reaction R01715 (aroH, JNUCC6_08815, JNUCC6_09890), as in step 1 of module M00024.
(2) Prephenate <=> 3-(4-Hydroxyphenyl)pyruvate. Prephenate + NAD+ <=> 3-(4-Hydroxyphenyl)pyruvate + CO2 + NADH + H+ (R01728, EC 1.3.1.12). Catalysed by prephenate dehydrogenase: JNUCC6_21305.
(3) 3-(4-Hydroxyphenyl)pyruvate <=> L-Tyrosine. L-Tyrosine + 2-Oxoglutarate <=> 3-(4-Hydroxyphenyl)pyruvate + L-Glutamate (R00734, EC 2.6.1.1, 2.6.1.9). Catalysed by aspartate aminotransferase: JNUCC6_21430; histidinol-phosphate aminotransferase: JNUCC6_21300.

[C10-C20 isoprenoid biosynthesis, bacteria (module M00364, partly present)]
(1) Dimethylallyl diphosphate + Isopentenyl diphosphate <=> Geranyl diphosphate. Dimethylallyl diphosphate + Isopentenyl diphosphate <=> Diphosphate + Geranyl diphosphate (R01658, EC 2.5.1.1). Catalysed by geranylgeranyl diphosphate synthase, type II: JNUCC6_07380.
(2) Geranyl diphosphate + Isopentenyl diphosphate <=> trans,trans-Farnesyl diphosphate. Geranyl diphosphate + Isopentenyl diphosphate <=> Diphosphate + trans,trans-Farnesyl diphosphate (R02003, EC 2.5.1.10). Catalysed by geranylgeranyl diphosphate synthase, type II: JNUCC6_07380.
(3) trans,trans-Farnesyl diphosphate + Isopentenyl diphosphate <=> Geranylgeranyl diphosphate. trans,trans-Farnesyl diphosphate + Isopentenyl diphosphate <=> Diphosphate + Geranylgeranyl diphosphate (R02061, EC 2.5.1.29). Catalysed by geranylgeranyl diphosphate synthase, type II: JNUCC6_07380.

[Propanoyl-CoA metabolism, propanoyl-CoA => succinyl-CoA (module M00741, partly present)]
(1) Propanoyl-CoA <=> (S)-Methylmalonyl-CoA. ATP + Propanoyl-CoA + HCO3- <=> ADP + Orthophosphate + (S)-Methylmalonyl-CoA (R01859, EC 6.4.1.3). Catalysed by propionyl-CoA carboxylase beta subunit: JNUCC6_07260.
(2) (S)-Methylmalonyl-CoA <=> (R)-Methylmalonyl-CoA. (R)-Methylmalonyl-CoA <=> (S)-Methylmalonyl-CoA (R02765, EC 5.1.99.1). Catalysed by methylmalonyl-CoA/ethylmalonyl-CoA epimerase: mce (JNUCC6_07265).
(3) (R)-Methylmalonyl-CoA <=> Succinyl-CoA (R00833, EC 5.4.99.2). Catalysed by methylmalonyl-CoA mutase: scpA (JNUCC6_07295), JNUCC6_07300.

[Isoleucine biosynthesis, pyruvate => 2-oxobutanoate (module M00535, partly present)]
(1) Pyruvate <=> (R)-2-Methylmalate. Reaction R07399. No gene is listed for this step.
(2) (R)-2-Methylmalate <=> 2-Methylmaleate. (R)-2-Methylmalate <=> 2-Methylmaleate + H2O (R03896, EC 4.2.1.35). Catalysed by 3-isopropylmalate/(R)-2-methylmalate dehydratase large subunit: leuC; 3-isopropylmalate/(R)-2-methylmalate dehydratase small subunit: leuD.
(3) 2-Methylmaleate <=> D-erythro-3-Methylmalate. 2-Methylmaleate + H2O <=> D-erythro-3-Methylmalate (R03898, EC 4.2.1.35). Catalysed by 3-isopropylmalate/(R)-2-methylmalate dehydratase large subunit: leuC; 3-isopropylmalate/(R)-2-methylmalate dehydratase small subunit: leuD.
(4) D-erythro-3-Methylmalate <=> 2-Oxobutanoate. 2-Oxobutanoate + CO2 + NADH + H+ <=> D-erythro-3-Methylmalate + NAD+ (R00994, EC 1.1.1.85). Catalysed by 3-isopropylmalate dehydrogenase: leuB.

[Betaine degradation, bacteria, betaine => pyruvate (module M00975, partly present)]
(1) Betaine <=> N,N-Dimethylglycine. Reaction R13016. No gene is listed for this step.
(2) N,N-Dimethylglycine <=> Sarcosine. Reaction R01564 or R01565 or R13028. No gene is listed for this step.
(3) Sarcosine <=> Glycine. Sarcosine + H2O + Oxygen <=> Glycine + Formaldehyde + Hydrogen peroxide (R00610, EC 1.5.3.1). Catalysed by sarcosine oxidase: solA (JNUCC6_16255).
(4) Glycine <=> L-Serine. Reaction R00945 (JNUCC6_17585), as in step 1 of module M00140.
(5) L-Serine <=> Pyruvate. L-Serine <=> Pyruvate + Ammonia (R00220, EC 4.3.1.17, 4.3.1.19). Catalysed by L-serine dehydratase: sdaAB (JNUCC6_19765), sdaAA (JNUCC6_19770); threonine dehydratase: ilvA (JNUCC6_17240).

[Guanine ribonucleotide degradation, GMP => Urate (module M00959, partly present)]
(1) GMP <=> Guanosine. GMP + H2O <=> Guanosine + Orthophosphate (R01227, EC 3.1.3.5). Catalysed by 5'-nucleotidase: JNUCC6_10670.
(2) Guanosine <=> Guanine. Guanosine + Orthophosphate <=> Guanine + alpha-D-Ribose 1-phosphate (R02147, EC 2.4.2.1). Catalysed by purine-nucleoside phosphorylase: JNUCC6_05030, JNUCC6_05055; purine-nucleoside phosphorylase: deoD; purine-nucleoside/S-methyl-5'-thioadenosine phosphorylase / adenosine deaminase: pgeF.
(3) Guanine <=> Xanthine. Guanine + H2O <=> Xanthine + Ammonia (R01676, EC 3.5.4.3). Catalysed by guanine deaminase: guaD (JNUCC6_13925).
(4) Xanthine <=> Urate. Reaction R02103 or R02107. No gene is listed for this step.

[Serine biosynthesis, glycerate-3P => serine (module M00020, partly present)]
(1) 3-Phospho-D-glycerate <=> 3-Phosphonooxypyruvate. 3-Phospho-D-glycerate + NAD+ <=> 3-Phosphonooxypyruvate + NADH + H+ (R01513, EC 1.1.1.95). Catalysed by D-3-phosphoglycerate dehydrogenase / 2-oxoglutarate reductase: JNUCC6_11350.
(2) 3-Phosphonooxypyruvate <=> O-Phospho-L-serine. Reaction R04173. No gene is listed for this step.
(3) O-Phospho-L-serine <=> L-Serine. O-Phospho-L-serine + H2O <=> L-Serine + Orthophosphate (R00582, EC 3.1.3.3). Catalysed by phosphoserine phosphatase: JNUCC6_11355.

[Galactose degradation, Leloir pathway, galactose => alpha-D-glucose-1P (module M00632, partly present)]
(1) D-Galactose <=> alpha-D-Galactose (R10619, EC 5.1.3.3). Catalysed by aldose 1-epimerase: JNUCC6_16290.
(2) alpha-D-Galactose <=> alpha-D-Galactose 1-phosphate. Reaction R01092. No gene is listed for this step.
(3) alpha-D-Galactose 1-phosphate + UDP-glucose <=> UDP-alpha-D-galactose + D-Glucose 1-phosphate. Reaction R00955. No gene is listed for this step.
(4) UDP-alpha-D-galactose <=> UDP-glucose. UDP-glucose <=> UDP-alpha-D-galactose (R00291, EC 5.1.3.2). Catalysed by UDP-glucose 4-epimerase: galE (JNUCC6_02540), galE (JNUCC6_21620).

[Further reactions]
(25R)-3alpha,7alpha,12alpha-Trihydroxy-5beta-cholestan-26-oyl-CoA <=> (25S)-3alpha,7alpha,12alpha-Trihydroxy-5beta-cholestan-26-oyl-CoA (R08734, EC 5.1.99.4). Catalysed by alpha-methylacyl-CoA racemase: JNUCC6_10045.
(25R)-3alpha,7alpha-Dihydroxy-5beta-cholestanoyl-CoA <=> (25S)-3alpha,7alpha-Dihydroxy-5beta-cholestanoyl-CoA (R08739, EC 5.1.99.4). Catalysed by alpha-methylacyl-CoA racemase: JNUCC6_10045.
Propenoyl-CoA <=> Propanoyl-CoA. Propanoyl-CoA + NADP+ <=> Propenoyl-CoA + NADPH + H+ (R00919, EC 1.3.1.-). Catalysed by acrylyl-CoA reductase (NADPH): JNUCC6_03235.
trans,trans-Farnesyl diphosphate <=> Presqualene diphosphate. 2 trans,trans-Farnesyl diphosphate <=> Diphosphate + Presqualene diphosphate (R00702, EC 2.5.1.21). Catalysed by farnesyl-diphosphate farnesyltransferase: JNUCC6_21670.
Presqualene diphosphate <=> Squalene. Presqualene diphosphate + NADPH + H+ <=> Diphosphate + Squalene + NADP+ (R02872, EC 2.5.1.21). Catalysed by farnesyl-diphosphate farnesyltransferase: JNUCC6_21670.
Catechol <=> 2-Hydroxymuconate semialdehyde. Catechol + Oxygen <=> 2-Hydroxymuconate semialdehyde (R00816, EC 1.13.11.2). Catalysed by catechol 2,3-dioxygenase: JNUCC6_13005, JNUCC6_19665.
2-Hydroxymuconate <=> gamma-Oxalocrotonate (R03966, EC 5.3.2.6). Catalysed by 4-oxalocrotonate tautomerase: JNUCC6_17355.
4-Methylcatechol <=> 2-Hydroxy-5-methyl-cis,cis-muconic semialdehyde. 4-Methylcatechol + Oxygen <=> 2-Hydroxy-5-methyl-cis,cis-muconic semialdehyde (R05295, EC 1.13.11.2). Catalysed by catechol 2,3-dioxygenase: JNUCC6_13005, JNUCC6_19665.
2-Hydroxy-5-methyl-cis,cis-muconate <=> 2-Oxo-5-methyl-cis-muconate (R05389, EC 5.3.2.6). Catalysed by 4-oxalocrotonate tautomerase: JNUCC6_17355.
3-Oxo-OPC8-CoA <=> OPC6-CoA. OPC6-CoA + Acetyl-CoA <=> CoA + 3-Oxo-OPC8-CoA (R07891, EC 2.3.1.16). Catalysed by acetyl-CoA acyltransferase: JNUCC6_10015, JNUCC6_10775.
3-Oxo-OPC6-CoA <=> OPC4-CoA. OPC4-CoA + Acetyl-CoA <=> CoA + 3-Oxo-OPC6-CoA (R07895, EC 2.3.1.16). Catalysed by acetyl-CoA acyltransferase: JNUCC6_10015, JNUCC6_10775.
3-Oxo-OPC4-CoA <=> (+)-7-Isojasmonic acid CoA. (+)-7-Isojasmonic acid CoA + Acetyl-CoA <=> CoA + 3-Oxo-OPC4-CoA (R07899, EC 2.3.1.16). Catalysed by acetyl-CoA acyltransferase: JNUCC6_10015, JNUCC6_10775.
Pyruvate <=> Oxaloacetate. ATP + Pyruvate + HCO3- <=> ADP + Orthophosphate + Oxaloacetate (R00344, EC 6.4.1.1). Catalysed by pyruvate carboxylase: pyc (JNUCC6_19300).
(R)-3-Hydroxybutanoyl-CoA <=> Crotonoyl-CoA. (R)-3-Hydroxybutanoyl-CoA <=> Crotonoyl-CoA + H2O (R03027, EC 4.2.1.55). Catalysed by 3-hydroxybutyryl-CoA dehydratase: JNUCC6_03255, JNUCC6_09660.
(2S)-Ethylmalonyl-CoA <=> (2R)-Ethylmalonyl-CoA (R09979, EC 5.1.99.1). Catalysed by methylmalonyl-CoA/ethylmalonyl-CoA epimerase: mce.
2-Oxoglutarate <=> L-Glutamate. L-Glutamate + NADP+ + H2O <=> 2-Oxoglutarate + Ammonia + NADPH + H+ (R00248, EC 1.4.1.13, 1.4.1.4). Catalysed by glutamate dehydrogenase (NADP+): gdhA (JNUCC6_21645); glutamate synthase (NADPH) large chain: gltB (JNUCC6_10715); glutamate synthase (NADPH) small chain: JNUCC6_10710.
D-Erythrose 4-phosphate + Glycerone phosphate <=> Sedoheptulose 1,7-bisphosphate. Sedoheptulose 1,7-bisphosphate <=> Glycerone phosphate + D-Erythrose 4-phosphate (R01829, EC 4.1.2.13). Catalysed by fructose-bisphosphate aldolase, class II: JNUCC6_17500.
5'-Methylthioadenosine <=> 5-Methylthio-D-ribose. 5'-Methylthioadenosine + H2O <=> Adenine + 5-Methylthio-D-ribose (R01401, EC 3.2.2.9). Catalysed by adenosylhomocysteine nucleosidase: mtnN.
5'-Methylthioadenosine <=> S-Methyl-5-thio-D-ribose 1-phosphate. 5'-Methylthioadenosine + Orthophosphate <=> Adenine + S-Methyl-5-thio-D-ribose 1-phosphate (R01402, EC 2.4.2.28). Catalysed by purine-nucleoside/S-methyl-5'-thioadenosine phosphorylase / adenosine deaminase: pgeF.
L-Lysine <=> D-Lysine (R00460, EC 5.1.1.10). Catalysed by amino-acid racemase: JNUCC6_00130.
L-2-Aminoadipate <=> 2-Oxoadipate. L-2-Aminoadipate + 2-Oxoglutarate <=> 2-Oxoadipate + L-Glutamate (R01939, EC 2.6.1.39). Catalysed by 2-aminoadipate transaminase: JNUCC6_11995.
Hydroxypyruvate <=> D-Glycerate. D-Glycerate + NAD+ <=> Hydroxypyruvate + NADH + H+ (R01388, EC 1.1.1.26). Catalysed by glyoxylate reductase: JNUCC6_16860.
D-Glycerate <=> 2-Phospho-D-glycerate. D-Glycerate + ATP <=> 2-Phospho-D-glycerate + ADP (R08572, EC 2.7.1.165). Catalysed by glycerate 2-kinase: JNUCC6_11370.
2-Phosphoglycolate <=> Glycolate. 2-Phosphoglycolate + H2O <=> Glycolate + Orthophosphate (R01334, EC 3.1.3.18). Catalysed by phosphoglycolate phosphatase: JNUCC6_05405, JNUCC6_06210.
Glyoxylate + L-Glutamate <=> 2-Oxoglutarate + Glycine. Glycine + 2-Oxoglutarate <=> Glyoxylate + L-Glutamate (R00372, EC 2.6.1.-). Catalysed by 2-aminoadipate transaminase: JNUCC6_11995.
Glyoxylate <=> Glycine. L-Alanine + Glyoxylate <=> Pyruvate + Glycine (R00369, EC 2.6.1.-). Catalysed by 2-aminoadipate transaminase: JNUCC6_11995.
Uridine <=> alpha-D-Ribose 1-phosphate. Uridine + Orthophosphate <=> Uracil + alpha-D-Ribose 1-phosphate (R01876, EC 2.4.2.2, 2.4.2.3). Catalysed by pyrimidine-nucleoside phosphorylase: JNUCC6_20800; uridine phosphorylase: udp (JNUCC6_05705).
D-Ribulose 1-phosphate <=> Glycerone phosphate. D-Ribulose 1-phosphate <=> Glycerone phosphate + Glycolaldehyde (R12696, EC 4.1.2.17). Catalysed by L-fuculose-phosphate aldolase: JNUCC6_08330.
Adenylyl-[sulfur-carrier protein] <=> Thiocarboxy-[sulfur-carrier protein]. [Enzyme]-S-sulfanylcysteine + Adenylyl-[sulfur-carrier protein] + Reduced acceptor <=> AMP + Thiocarboxy-[sulfur-carrier protein] + [Enzyme]-cysteine + Acceptor (R07461, EC 2.8.1.4). Catalysed by tRNA uracil 4-sulfurtransferase: thiI (JNUCC6_09790).
4-Amino-5-hydroxymethyl-2-methylpyrimidine diphosphate + 2-(2-Carboxy-4-methylthiazol-5-yl)ethyl phosphate <=> Thiamin monophosphate. 4-Amino-5-hydroxymethyl-2-methylpyrimidine diphosphate + 2-(2-Carboxy-4-methylthiazol-5-yl)ethyl phosphate <=> Thiamin monophosphate + Diphosphate + CO2 (R10712, EC 2.5.1.3). Catalysed by thiamine-phosphate pyrophosphorylase: JNUCC6_13510.
2-Methoxy-6-all-trans-polyprenyl-1,4-benzoquinol <=> 5-Methoxy-2-methyl-3-(all-trans-polyprenyl)benzene-1,4-diol. S-Adenosyl-L-methionine + 2-Methoxy-6-all-trans-polyprenyl-1,4-benzoquinol <=> S-Adenosyl-L-homocysteine + 5-Methoxy-2-methyl-3-(all-trans-polyprenyl)benzene-1,4-diol (R09737, EC 2.1.1.201). Catalysed by demethylmenaquinone methyltransferase / 2-methoxy-6-polyprenyl-1,4-benzoquinol methylase: JNUCC6_21265.
Xylitol <=> D-Xylulose. Xylitol + NAD+ <=> D-Xylulose + NADH + H+ (R01896, EC 1.1.1.14). Catalysed by L-iditol 2-dehydrogenase: JNUCC6_01405.
2-Hydroxy-6-ketononatrienedioate <=> 2-Hydroxy-2,4-pentadienoate. 2-Hydroxy-6-ketononatrienedioate + H2O <=> 2-Hydroxy-2,4-pentadienoate + Fumarate (R06789, EC 3.7.1.14). Catalysed by 2-hydroxy-6-oxonona-2,4-dienedioate hydrolase: JNUCC6_05230.
2-(1,2-Epoxy-1,2-dihydrophenyl)acetyl-CoA <=> 2-Oxepin-2(3H)-ylideneacetyl-CoA (R09837, EC 5.3.3.18). Catalysed by 2-(1,2-epoxy-1,2-dihydrophenyl)acetyl-CoA isomerase: JNUCC6_10020, JNUCC6_11335.
3-Oxo-5,6-dehydrosuberyl-CoA <=> 5-Carboxy-2-pentenoyl-CoA. 3-Oxo-5,6-dehydrosuberyl-CoA + CoA <=> 5-Carboxy-2-pentenoyl-CoA + Acetyl-CoA (R09839, EC 2.3.1.223). Catalysed by 2-(1,2-epoxy-1,2-dihydrophenyl)acetyl-CoA isomerase: JNUCC6_10020, JNUCC6_11335.
(3S)-3-Hydroxyadipyl-CoA <=> 3-Oxoadipyl-CoA. (3S)-3-Hydroxyadipyl-CoA + NAD+ <=> 3-Oxoadipyl-CoA + NADH + H+ (R06941, EC 1.1.1.157). Catalysed by 3-hydroxybutyryl-CoA dehydrogenase: JNUCC6_17455.
3-Oxoadipyl-CoA <=> Succinyl-CoA. Succinyl-CoA + Acetyl-CoA <=> CoA + 3-Oxoadipyl-CoA (R00829, EC 2.3.1.16). Catalysed by acetyl-CoA acyltransferase: JNUCC6_10015, JNUCC6_10775.
Glycine <=> Iminoglycine. Glycine + Oxygen <=> Iminoglycine + Hydrogen peroxide (R07463, EC 1.4.3.19). Catalysed by glycine oxidase: JNUCC6_04350.
Oxaloacetate <=> L-Aspartate. L-Aspartate + 2-Oxoglutarate <=> Oxaloacetate + L-Glutamate (R00355, EC 2.6.1.1). Catalysed by aspartate aminotransferase: JNUCC6_21430.
Anthraniloyl-CoA <=> 2-Methylquinolin-4-ol. Anthraniloyl-CoA + 2 Malonyl-CoA <=> 2-Methylquinolin-4-ol + 3 CO2 + 3 CoA (R12049, EC 2.3.1.-). Catalysed by acyl carrier protein: JNUCC6_04075, JNUCC6_19800.
Indoleglycerol phosphate <=> Indole. Indoleglycerol phosphate <=> Indole + D-Glyceraldehyde 3-phosphate (R02340, EC 4.2.1.20). Catalysed by tryptophan synthase alpha chain: JNUCC6_02780; tryptophan synthase beta chain: trpB.
L-2-Amino-6-oxoheptanedioate <=> meso-2,6-Diaminoheptanedioate. meso-2,6-Diaminoheptanedioate + NADP+ + H2O <=> L-2-Amino-6-oxoheptanedioate + Ammonia + NADPH + H+ (R02755, EC 1.4.1.16). Catalysed by diaminopimelate dehydrogenase: JNUCC6_18790.
2,3,4,5-Tetrahydrodipicolinate <=> LL-2,6-Diaminoheptanedioate. LL-2,6-Diaminoheptanedioate + 2-Oxoglutarate <=> 2,3,4,5-Tetrahydrodipicolinate + L-Glutamate + H2O (R07613, EC 2.6.1.83). Catalysed by LL-diaminopimelate aminotransferase: JNUCC6_02525.
Acetate <=> Acetyl-CoA. ATP + Acetate + CoA <=> AMP + Diphosphate + Acetyl-CoA (R00235, EC 6.2.1.1). Catalysed by acetyl-CoA synthetase: JNUCC6_09780.
5,10-Methylenetetrahydrofolate <=> 5-Methyltetrahydrofolate. 5-Methyltetrahydrofolate + NAD+ <=> 5,10-Methylenetetrahydrofolate + NADH + H+ (R07168, EC 1.5.1.54). Catalysed by methionine synthase / methylenetetrahydrofolate reductase (NADH): JNUCC6_12365.
L-4-Hydroxyphenylglycine + L-Arginine + L-Serine <=> Nocardicin G. 5 ATP + 3 L-4-Hydroxyphenylglycine + L-Arginine + L-Serine + H2O <=> 5 AMP + 5 Diphosphate + Nocardicin G + L-4-Hydroxyphenylglycyl-L-arginine (R10880). Catalysed by MbtH protein: JNUCC6_01525.
D-Galactonate <=> 2-Dehydro-3-deoxy-D-galactonate. D-Galactonate <=> 2-Dehydro-3-deoxy-D-galactonate + H2O (R03033, EC 4.2.1.6). Catalysed by galactonate dehydratase: dgoD (JNUCC6_09300).
D-Glyceraldehyde 3-phosphate <=> 3-Phospho-D-glycerate. D-Glyceraldehyde 3-phosphate + NADP+ + H2O <=> 3-Phospho-D-glycerate + NADPH + H+ (R01058, EC 1.2.1.9). Catalysed by glyceraldehyde-3-phosphate dehydrogenase (NADP+): JNUCC6_03105.
